One subsystem of filtered-Reactions.tbl (DriesClose/Validation-PaRMMoSaHN), a genome-scale metabolic model of an organism or community that the file does not name: 6 reactions and 2 genes.

reaction | equation | compartment | EC | gene rule | PMID
D-glucuronate aldose-ketose-isomerase | Glucuronate ⇌ D-Fructuronate | cytosol | 5.3.1.12 | MAHDIM_09190 | -
D-glucuronate aldose-ketose-isomerase | beta-D-Glucuronic acid ⇌ D-Fructuronate | cytosol | 5.3.1.12 | MAHDIM_09190 | -
ATP:2-dehydro-3-deoxy-D-gluconate 6-phosphotransferase | ATP + 2-keto-3-deoxygluconate → H+ + ADP + 2-Keto-3-deoxy-6-phosphogluconate | cytosol | 2.7.1.178, 2.7.1.45 | MAHDIM_09185 | -
D-Galacturonate aldose-ketose-isomerase | D-Galacturonate ⇌ D-Tagaturonate | cytosol | 5.3.1.12 | MAHDIM_09190 | -
D-Galacturonate aldose-ketose-isomerase | galacturonate ⇌ D-Tagaturonate | cytosol | 5.3.1.12 | MAHDIM_09190 | -
ATP:2-dehydro-3-deoxy-D-gluconate 6-phosphotransferase | ATP + 2-keto-3-deoxygluconate → H+ + ADP + 2-Dehydro-3-deoxy-D-galactonate 6-phosphate | cytosol | 2.7.1.178, 2.7.1.45 | MAHDIM_09185 | -

Subsystem: D-galacturonate degradation I